Folate biosynthesis in Lacticaseibacillus rhamnosus R0011
Subsystem of Lactobacillus rhamnosus R0011 (Tjmoutinho/Lactobacillus), a genome-scale metabolic model of Lacticaseibacillus rhamnosus R0011. It holds 4 reactions and 2 genes.
The model file names no subsystems; reactions are grouped by the subsystem or pathway that their identifiers have in BiGG, VMH, KEGG or MetaCyc, so a group may be only a fragment of its pathway.

1. 5,6,7,8-tetrahydrobiopterin:NAD+ oxidoreductase, EC 1.5.1.34, 1.6.99.7
   NADH + H+ + Dihydrobiopterin <=> NAD + Tetrahydrobiopterin  (cytosol)
   Genes: 880592_._5_._peg_._554

2. 5,6,7,8-tetrahydrobiopterin:NADP+ oxidoreductase, EC 1.5.1.34
   NADPH + H+ + Dihydrobiopterin <=> NADP + Tetrahydrobiopterin  (cytosol)
   Genes: 880592_._5_._peg_._554

3. 7,8-dihydropteroate:L-glutamate ligase (ADP-forming), EC 6.3.2.12, 6.3.2.17
   ATP + L-Glutamate + Dihydropteroate => ADP + Phosphate + H+ + Dihydrofolate  (cytosol)
   Genes: 880592_._5_._peg_._377 and 880592_._5_._peg_._377

4. Tetrahydrofolate:L-glutamate gamma-ligase (ADP-forming), EC 6.3.2.17
   ATP + L-Glutamate + Tetrahydrofolate => ADP + Phosphate + H+ + THF-L-glutamate  (cytosol)
   Genes: 880592_._5_._peg_._377 and 880592_._5_._peg_._377